Phosphatidylcholine Biosynthesis PC(18:3(6Z,9Z,12Z)/22:6(4Z,7Z,10Z,13Z,16Z,19Z)) (SMP0086985, PW088004)

Organism: Rattus norvegicus
Category: Metabolite Pathway / Metabolic

Reactions
1. PS(18:3(6Z,9Z,12Z)/22:6(4Z,7Z,10Z,13Z,16Z,19Z)) => Carbon dioxide + PE(18:3(6Z,9Z,12Z)/22:6(4Z,7Z,10Z,13Z,16Z,19Z)); catalyst: Phosphatidylserine decarboxylase proenzyme, mitochondrial (Pisd)
2. Transport: PE(18:3(6Z,9Z,12Z)/22:6(4Z,7Z,10Z,13Z,16Z,19Z)) [Endoplasmic Reticulum Membrane] => PE(18:3(6Z,9Z,12Z)/22:6(4Z,7Z,10Z,13Z,16Z,19Z)) [Mitochondrial membrane]
3. Transport: PE(18:3(6Z,9Z,12Z)/22:6(4Z,7Z,10Z,13Z,16Z,19Z)) [Mitochondrial Inner Membrane] => PE(18:3(6Z,9Z,12Z)/22:6(4Z,7Z,10Z,13Z,16Z,19Z)) [Mitochondrial membrane]
4. S-Adenosylmethionine + PE(18:3(6Z,9Z,12Z)/22:6(4Z,7Z,10Z,13Z,16Z,19Z)) => S-Adenosylhomocysteine + PE-NMe(18:3(6Z,9Z,12Z)/22:6(4Z,7Z,10Z,13Z,16Z,19Z)); catalyst: Phosphatidylethanolamine N-methyltransferase (Pemt)
5. PE-NMe(18:3(6Z,9Z,12Z)/22:6(4Z,7Z,10Z,13Z,16Z,19Z)) + S-Adenosylmethionine => S-Adenosylhomocysteine + PE-NMe2(18:3(6Z,9Z,12Z)/22:6(4Z,7Z,10Z,13Z,16Z,19Z)); catalyst: Phosphatidylethanolamine N-methyltransferase (Pemt); EC 2.1.1.71
6. PE-NMe2(18:3(6Z,9Z,12Z)/22:6(4Z,7Z,10Z,13Z,16Z,19Z)) + S-Adenosylmethionine => S-Adenosylhomocysteine + PC(18:3(6Z,9Z,12Z)/22:6(4Z,7Z,10Z,13Z,16Z,19Z)); catalyst: Phosphatidylethanolamine N-methyltransferase (Pemt); EC 2.1.1.71
7. Transport: PC(18:3(6Z,9Z,12Z)/22:6(4Z,7Z,10Z,13Z,16Z,19Z)) [Endoplasmic Reticulum Membrane] => PC(18:3(6Z,9Z,12Z)/22:6(4Z,7Z,10Z,13Z,16Z,19Z)) [Mitochondrial membrane]
8. Ethanolamine + Adenosine triphosphate => Adenosine diphosphate + Hydrogen Ion + O-Phosphoethanolamine; catalyst: Choline/ethanolamine kinase (Chka); EC 2.7.1.82
9. Cytidine triphosphate + O-Phosphoethanolamine => CDP-Ethanolamine + Pyrophosphate; catalyst: Ethanolamine-phosphate cytidylyltransferase (Pcyt2); EC 2.7.7.14
10. DG(18:3(6Z,9Z,12Z)/22:6(4Z,7Z,10Z,13Z,16Z,19Z)/0:0) + CDP-Ethanolamine => Cytidine monophosphate + PE(18:3(6Z,9Z,12Z)/22:6(4Z,7Z,10Z,13Z,16Z,19Z)); catalyst: Cholinephosphotransferase 1 (Chpt1)
11. Choline + Adenosine triphosphate => Adenosine diphosphate + Phosphorylcholine; catalyst: Choline/ethanolamine kinase (Chka)
12. Cytidine triphosphate + Phosphorylcholine => CDP-Choline + Pyrophosphate; catalyst: Choline-phosphate cytidylyltransferase (Pcyt1a); EC 2.7.7.15
13. DG(18:3(6Z,9Z,12Z)/22:6(4Z,7Z,10Z,13Z,16Z,19Z)/0:0) + CDP-Choline => Cytidine monophosphate + PC(18:3(6Z,9Z,12Z)/22:6(4Z,7Z,10Z,13Z,16Z,19Z)) + Hydrogen Ion; catalyst: Cholinephosphotransferase 1 (Chpt1)

Proteins
Phosphatidylethanolamine N-methyltransferase (Pemt, Q08388); Phosphatidylserine decarboxylase proenzyme, mitochondrial (Pisd, D3ZAW2); Choline-phosphate cytidylyltransferase A (Pcyt1a, P19836); Ethanolamine-phosphate cytidylyltransferase (Pcyt2, O88637); Choline kinase alpha (Chka, Q01134); Cholinephosphotransferase 1 (Chpt1, Q66H21)

Metabolites
Adenosine diphosphate; Adenosine triphosphate; CDP-Choline; CDP-Ethanolamine; Carbon dioxide; Choline; Cytidine monophosphate; Cytidine triphosphate; DG(18:3(6Z,9Z,12Z)/22:6(4Z,7Z,10Z,13Z,16Z,19Z)/0:0); Ethanolamine; Hydrogen Ion; O-Phosphoethanolamine; PC(18:3(6Z,9Z,12Z)/22:6(4Z,7Z,10Z,13Z,16Z,19Z)); PE(18:3(6Z,9Z,12Z)/22:6(4Z,7Z,10Z,13Z,16Z,19Z)); PE-NMe(18:3(6Z,9Z,12Z)/22:6(4Z,7Z,10Z,13Z,16Z,19Z)); PE-NMe2(18:3(6Z,9Z,12Z)/22:6(4Z,7Z,10Z,13Z,16Z,19Z)); PS(18:3(6Z,9Z,12Z)/22:6(4Z,7Z,10Z,13Z,16Z,19Z)); Phosphorylcholine; Pyrophosphate; S-Adenosylhomocysteine; S-Adenosylmethionine

Summary
Phosphatidylcholines (PC) are a class of phospholipids that incorporate a phosphocholine headgroup into a diacylglycerol backbone. They are the most abundant phospholipid in eukaryotic cell membranes and has both structural and signalling roles. In eukaryotes, there exist two phosphatidylcholine biosynthesis pathways: the Kennedy pathway and the methylation pathway. The Kennedy pathway begins with the direct phosphorylation of free choline into phosphocholine followed by conversion into CDP-choline and subsequently phosphatidylcholine. It is the major synthesis route in animals. The methylation pathway involves the 3 successive methylations of phosphatidylethanolamine to form phosphatidylcholine. The first reaction of the Kennedy pathway involves the cytosol-localized enzyme choline/ethanolamine kinase catalyzing the conversion of choline into phosphocholine. Second, choline-phosphate cytidylyltransferase, localized to the endoplasmic reticulum membrane, catalyzes the conversion of phosphocholine to CDP-choline. Last, choline/ethanolaminephosphotransferase catalyzes phosphatidylcholine biosynthesis from CDP-choline. It requires either magnesium or manganese ions as cofactors. A parallel Kennedy pathway forms phosphatidylethanolamine from ethanolamine - the only difference being a different enzyme, ethanolamine-phosphate cytidylyltransferase, catalyzing the second step. Phosphatidylethanolamine is also synthesized from phosphatidylserine in the mitochondrial membrane by phosphatidylserine decarboxylase. Phosphatidylethanolamine funnels into the methylation pathway in which phosphatidylethanolamine N-methyltransferase (PEMT) then catalyzes three sequential N-methylation steps to convert phosphatidylethanolamine to phosphatidylcholine. PEMT uses S-adenosyl-L-methionine as a methyl donor.

References
PMID 10493918, PMID 15489334, PMID 22673903, PMID 2166941, PMID 8381041